Pentose phosphate pathway in an organism or community that the file does not name
Subsystem of Automatically generated model for Zebrafish-Muscle-wt - Zebrafish-Muscle-wt (SimonLammmm/ad-pd-retinoid), a genome-scale metabolic model of an organism or community that the file does not name. It holds 10 reactions.
The model file names no subsystems; reactions are grouped by the subsystem or pathway that their identifiers have in BiGG, VMH, KEGG or MetaCyc, so a group may be only a fragment of its pathway.

1. D-Fructose 6-phosphate:D-glyceraldehyde-3-phosphate glycolaldehyde transferase [cytosol] (TKT2), EC 2.2.1.1
   D-Fructose 6-phosphate + Glyceraldehyde 3-phosphate ⇌ D-Xylulose 5-phosphate + D-Erythrose 4-phosphate  (cytoplasm)

2. sedoheptulose-7-phosphate:D-glyceraldehyde-3-phosphate glyceronetransferase [cytosol] (TALA), EC 2.2.1.2
   Glyceraldehyde 3-phosphate + Sedoheptulose 7-phosphate ⇌ D-Erythrose 4-phosphate + Beta-D-Fructose 6-phosphate  (cytoplasm)

3. beta-D-Fructose 6-phosphate:D-glyceraldehyde-3-phosphate glycolaldehyde transferase [cytosol] (TKT2B), EC 2.2.1.1
   Glyceraldehyde 3-phosphate + Beta-D-Fructose 6-phosphate ⇌ D-Xylulose 5-phosphate + D-Erythrose 4-phosphate  (cytoplasm)

4. D-Ribulose-5-phosphate 3-epimerase [cytosol] (RPEc), EC 5.1.3.1
   D-Ribulose 5-phosphate ⇌ D-Xylulose 5-phosphate  (cytoplasm)

5. Sedoheptulose-7-phosphate:D-glyceraldehyde-3-phosphate glycolaldehyde transferase [cytosol] (TKT1), EC 2.2.1.1
   Glyceraldehyde 3-phosphate + Sedoheptulose 7-phosphate ⇌ Ribose 5-phosphate + D-Xylulose 5-phosphate  (cytoplasm)

6. D-ribose-5-phosphate aldose-ketose-isomerase [cytosol] (RPI), EC 5.3.1.6
   Ribose 5-phosphate ⇌ D-Ribulose 5-phosphate  (cytoplasm)

7. alpha-D-Glucose 6-phosphate ketol-isomerase [cytosol] (G6PI), EC 5.3.1.9
   Alpha-D-glucose 6 phosphate ⇌ Beta D glucose 6 phosphate C6H11O9P  (cytoplasm)

8. beta-D-Glucose-6-phosphate:NADP+ 1-oxoreductase [cytosol] (G6PBDH), EC 1.1.1.49
   NADP+ + Beta D glucose 6 phosphate C6H11O9P → NADPH + H+ + 6-phospho-D-glucono-1,5-lactone  (cytoplasm)

9. 6-Phospho-D-glucono-1,5-lactone lactonohydrolase [cytosol] (PGLc), EC 3.1.1.31
   H2O + 6-phospho-D-glucono-1,5-lactone → 6-Phospho-D-gluconate  (cytoplasm)

10. 6-phospho-D-gluconate:NADP+ 2-oxidoreductase (decarboxylating) [cytosol] (GNDc), EC 1.1.1.44
   NADP+ + 6-Phospho-D-gluconate → NADPH + CO2 + H+ + D-Ribulose 5-phosphate  (cytoplasm)